Reduced_model_CF_ZeLa_P4_Bio146 (LewisLabUCSD/iCHO3K): genome-scale metabolic model of an organism or community that the file does not name
File Reduced_model_CF_ZeLa_P4_Bio146.mat in the GitHub repository LewisLabUCSD/iCHO3K.

The model has 4741 reactions, 3163 metabolites and 2351 genes. Metabolites by compartment: cytosol 1061, mitochondrion 678, endoplasmic reticulum 375, peroxisome 327, extracellular space 271, lysosome 197, Golgi apparatus 183, nucleus 70, mitochondrial intermembrane space 1.

Subsystems (reactions, genes):
- FATTY ACID METABOLISM: 1243, 123
- TRANSPORT, EXTRACELLULAR: 855, 194
- TRANSPORT, MITOCHONDRIAL: 288, 76
- CHOLESTEROL METABOLISM: 181, 33
- NUCLEOTIDE METABOLISM: 172, 162
- EXTRACELLULAR EXCHANGE: 109, 0
- TRANSPORT, ENDOPLASMIC RETICULAR: 106, 30
- UNASSIGNED: 100, 520
- EXCHANGE/DEMAND/SINK: 86, 34
- KERATAN SULFATE METABOLISM: 75, 12
- GLYCEROPHOSPHOLIPID METABOLISM: 70, 119
- TRANSPORT, PEROXISOMAL: 61, 29
- N-GLYCAN METABOLISM: 59, 52
- KERATAN SULFATE SYNTHESIS: 59, 23
- TRANSPORT, LYSOSOMAL: 57, 36
- BILE ACID SYNTHESIS: 52, 44
- INOSITOL PHOSPHATE METABOLISM: 49, 103
- SPHINGOLIPID METABOLISM: 48, 98
- FOLATE METABOLISM: 45, 10
- GLYCOLYSIS/GLUCONEOGENESIS: 43, 89
- TRANSPORT, GOLGI APPARATUS: 43, 31
- CHONDROITIN SYNTHESIS: 41, 39
- CHONDROITIN SULFATE DEGRADATION: 38, 11
- GLYCOSPHINGOLIPID METABOLISM: 36, 45
- PURINE METABOLISM: 35, 29
- TRANSPORT, NUCLEAR: 34, 2
- TYROSINE METABOLISM: 31, 39
- EICOSANOID METABOLISM: 31, 35
- PYRIMIDINE METABOLISM: 29, 32
- VALINE, LEUCINE, AND ISOLEUCINE METABOLISM: 29, 39
- PENTOSE PHOSPHATE PATHWAY: 28, 29
- ARGININE AND PROLINE METABOLISM: 27, 29
- HEPARAN SULFATE DEGRADATION: 27, 8
- UREA CYCLE: 24, 26
- NAD METABOLISM: 24, 36
- METHIONINE AND CYSTEINE METABOLISM: 23, 28
- PYRUVATE METABOLISM: 23, 34
- CITRIC ACID CYCLE: 22, 28
- TRYPTOPHAN METABOLISM: 22, 45
- FRUCTOSE AND MANNOSE METABOLISM: 21, 29
- AMINOSUGAR METABOLISM: 21, 18
- LYSINE METABOLISM: 21, 49
- UBIQUINONE AND OTHER TERPENOID-QUINONE SYNTHESIS: 19, 7
- COA METABOLISM: 19, 13
- PHOSPHATIDYLINOSITOL PHOSPHATE METABOLISM: 17, 23
- GLYCINE, SERINE, ALANINE AND THREONINE METABOLISM: 16, 21
- GLUTATHIONE METABOLISM: 16, 19
- TETRAHYDROBIOPTERIN METABOLISM: 14, 6
- PORPHYRIN METABOLISM: 12, 13
- PHENYLALANINE METABOLISM: 11, 30
- VITAMIN B6 METABOLISM: 10, 5
- GLYCEROLIPID METABOLISM: 10, 20
- GALACTOSE METABOLISM: 10, 17
- BETA-ALANINE METABOLISM: 9, 23
- GLUTAMATE METABOLISM: 9, 13
- GLYOXYLATE AND DICARBOXYLATE METABOLISM: 9, 25
- O-GLYCAN SYNTHESIS: 9, 28
- PROTEIN ASSEMBLY: 9, 19
- STARCH AND SUCROSE METABOLISM: 9, 9
- PROPANOATE METABOLISM: 9, 17
- ALANINE AND ASPARTATE METABOLISM: 7, 7
- ARACHIDONIC ACID METABOLISM: 7, 14
- STEROID METABOLISM: 7, 14
- BIOMASS: 6, 60
- SQUALENE AND CHOLESTEROL SYNTHESIS: 6, 7
- BLOOD GROUP SYNTHESIS: 6, 13
- GLYCOSYLPHOSPHATIDYLINOSITOL-ANCHOR BIOSYNTHESIS: 6, 6
- C5-BRANCHED DIBASIC ACID METABOLISM: 6, 4
- OXIDATIVE PHOSPHORYLATION: 5, 44
- BIOTIN METABOLISM: 5, 2
- BUTANOATE METABOLISM: 5, 10
- HYALURONAN METABOLISM: 5, 9
- ROS DETOXIFICATION: 5, 3
- INTRACELLULAR SOURCE/SINK: 5, 0
- HISTIDINE METABOLISM: 4, 14
- VITAMIN A METABOLISM: 4, 4
- VITAMIN B2 METABOLISM: 4, 4
- TAURINE AND HYPOTAURINE METABOLISM: 4, 5
- R GROUP SYNTHESIS: 4, 0
- PROTEIN MODIFICATION: 3, 199
- NUCLEOTIDE SALVAGE PATHWAY: 3, 2
- CARNITINE SHUTTLE: 3, 2
- D-ALANINE METABOLISM: 3, 3
- CYTOCHROME METABOLISM: 3, 9
- PENTOSE AND GLUCURONATE INTERCONVERSIONS: 2, 2
- GLYCAN AND GLYCOSAMINOGLYCAN METABOLISM: 2, 4
- THIAMINE METABOLISM: 2, 1
- ASCORBATE AND ALDARATE METABOLISM: 2, 3
- ANDROGEN AND ESTROGEN SYNTHESIS AND METABOLISM: 2, 7
- SELENOAMINO ACID METABOLISM: 2, 1
- PROTEIN DEGRADATION: 2, 0
- INTRACELLULAR DEMAND: 2, 0
- METHIONINE METABOLISM: 1, 3
- AMINO ACID DERIVATIVE: 1, 3
- CYSTEINE METABOLISM: 1, 1
- FATTY ACID OXIDATION: 1, 3